Lysine biosynthesis in Oligella urethralis
Subsystem of 90245.4 (emmamglass/PATHGENN), a genome-scale metabolic model of Oligella urethralis. It holds 10 reactions and 15 genes.
The model file names no subsystems; reactions are grouped by the subsystem or pathway that their identifiers have in BiGG, VMH, KEGG or MetaCyc, so a group may be only a fragment of its pathway.
The model names genes by KEGG entries, such as our:CEQ07_10910. These are probably homologs, not this organism's own genes.

1. N-Succinyl-L-2,6-Diaminoheptanedioate:2-Oxoglutarate Amino-Transferase, EC 2.6.1.17
   N-Succinyl-L-2,6-diaminopimelate + 2-Oxoglutarate <=> N-Succinyl-L-2-amino-6-oxopimelate + L-Glutamate  (cytosol)
   Genes: our:CEQ07_10910

2. 2-Aminoadipic Aminotransferase, EC 2.6.1.39
   L-2-Aminoadipate + 2-Oxoglutarate <=> L-Glutamate + 2-Oxoadipate  (cytosol)
   Genes: carg:RSJ17_12080 or pft:JBW_04222 or ctm:Cabther_A1999 or our:CEQ07_04400

3. Ll-Dap Aminotransferase, EC 2.6.1.83
   LL-2,6-Diaminopimelate + 2-Oxoglutarate => tetrahydrodipicolinate + H2O + L-Glutamate + H+  (cytosol)
   Genes: dbr:Deba_1873

4. (S)-2,3,4,5-tetrahydropyridine-2,6-dicarboxylate:NAD(P)+ oxidoreductase, EC 1.3.1.26
   NAD + tetrahydrodipicolinate <=> Dihydrodipicolinate + NADH + H+  (cytosol)
   Genes: our:CEQ07_03645

5. (S)-2,3,4,5-tetrahydropyridine-2,6-dicarboxylate:NAD(P)+ oxidoreductase, EC 1.3.1.26
   NADP + tetrahydrodipicolinate <=> NADPH + H+ + Dihydrodipicolinate  (cytosol)
   Genes: our:CEQ07_03645

6. Acetyl-CoA:L-2,3,4,5-tetrahydrodipicolinate N2-acetyltransferase, EC 2.3.1.89
   H2O + Acetyl-CoA + tetrahydrodipicolinate <=> L-2-Acetamido-6-oxopimelate + CoA  (cytosol)
   Genes: sxy:BE24_04330

7. meso-2,6-diaminoheptanedioate:NADP+ oxidoreductase (deaminating), EC 1.4.1.16
   meso-2,6-Diaminopimelate + H2O + NADP <=> L-2-Amino-6-oxopimelate + NADPH + NH3 + H+  (cytosol)
   Genes: our:CEQ07_10595

8. DAP-decarboxylase, EC 4.1.1.20
   H+ + meso-2,6-Diaminopimelate => CO2 + L-Lysine  (cytosol)
   Genes: our:CEQ07_00275 or pch:EY04_15715

9. Udp-N-Acetylmuramoyl-L-Alanyl-D-Glutamate:(L)-Meso-2,6-Diaminoheptanedioate Gamma-Ligase (Adp-Forming), EC 6.3.2.13
   ATP + meso-2,6-Diaminopimelate + UDP-N-acetylmuramoyl-L-alanyl-D-glutamate => UDP-N-acetylmuramoyl-L-alanyl-D-gamma-glutamyl-meso-2-6-diaminopimelate + ADP + Phosphate + H+  (cytosol)
   Genes: our:CEQ07_02245

10. UDP-N-acetylmuramoyl-L-alanyl-D-glutamyl-meso-2,6-diaminopimeloyl-D-alanyl-D-alanine synthetase, EC 6.3.2.10, 6.3.2.15
   Ala-Ala + UDP-N-acetylmuramoyl-L-alanyl-D-gamma-glutamyl-meso-2-6-diaminopimelate + ATP <=> UDP-N-acetylmuramoyl-L-alanyl-D-glutamyl-6-carboxy-L-lysyl-D-alanyl- D-alanine + ADP + Phosphate + H+  (cytosol)
   Genes: halk:CUU95_12670 or kim:G3T16_04170 or hmo:HM1_1592 or our:CEQ07_02245

Genes: our:CEQ07_10910, halk:CUU95_12670, kim:G3T16_04170, hmo:HM1_1592, our:CEQ07_02245, dbr:Deba_1873, our:CEQ07_03645, our:CEQ07_10595, our:CEQ07_00275, pch:EY04_15715, carg:RSJ17_12080, pft:JBW_04222, ctm:Cabther_A1999, our:CEQ07_04400, sxy:BE24_04330